# Mismatch repair - Bacillus licheniformis DSM 13 = ATCC 14580
KEGG pathway bld03430
Organism: Bacillus licheniformis DSM 13 = ATCC 14580 (Prokaryotes > Bacteria > Bacilli > Bacillus)
Projected from a reference pathway through KEGG orthologs, so not all of it need apply to this organism.
Class: Genetic Information Processing > Replication and repair

## Genes
* mutS1 (BLi01928): DNA mismatch repair protein MutS [K03555]
* mutS2 (BLi03005): DNA mismatch repair protein MutS [K07456]
* mutL (BLi01929): DNA mismatch repair protein MutL [K03572]
* pcrA (BLi00715): ATP-dependent DNA helicase PcrA [K03657; EC 5.6.2.4]
* yjcD (BLi01277): dihydroneopterin triphosphate pyrophosphatase YjcD [K03657; EC 5.6.2.4]
* helD (BLi03533): DNA 3'-5' helicase IV [K03657; EC 5.6.2.4]
* yqiB (BLi02601): exodeoxyribonuclease VII large subunit YqiB [K03601; EC 3.1.11.6]
* yqiC (BLi02600): exodeoxyribonuclease VII small subunit YqiC [K03602; EC 3.1.11.6]
* recJ (BLi02889): single-stranded DNA-specific exonuclease RecJ [K07462; EC 3.1.-.-]
* BLi01453: phage putative single strand DNA-binding protein [K03111]
* ssbB (BLi03869): single-stranded DNA-binding protein SsbB [K03111]
* ssbA (BLi04362): single-stranded DNA-binding protein SsbA [K03111]
* dnaE (BLi03072): DNA polymerase 3 alpha subunit DnaE [K02337; EC 2.7.7.7]
* polC (BLi01879): DNA polymerase 3 [K03763; EC 2.7.7.7]
* dnaN (BLi00002): DNA polymerase 3 beta subunit DnaN [K02338; EC 2.7.7.7]
* dnaX (BLi00028): DNA polymerase 3 gamma/tau subunit DnaX [K02343; EC 2.7.7.7]
* holA (BLi02748): DNA polymerase 3 delta subunit HolA [K02340; EC 2.7.7.7]
* holB (BLi00044): DNA polymerase 3 delta' subunit HolB [K02341; EC 2.7.7.7]
* ligA (BLi00716): NAD-dependent DNA ligase LigA [K01972; EC 6.5.1.2]
